Diaphorobacter-nitroreducens (paromita98/RECONSTRUCTION-OF-GENOME-SCALE-METABOLIC-MODEL): sulfide oxidation IV (metazoa)
Organism: Diaphorobacter nitroreducens
4 reactions.

reaction | equation | compartment | EC | gene rule | PMID
Sulfur:oxygen oxidoreductase | H2O + O2 + S => H+ + Sulfite | cytosol | 1.13.11.18 | - | -
thiosulfate:cyanide sulfurtranserase | HCN + H2S2O3 => H+ + Sulfite + Thiocyanate | cytosol | 2.8.1.1 | - | -
S-sulfanylglutathione:oxygen oxidoreductase | H2O + O2 + S-Sulfanylglutathione => 2 H+ + GSH + Sulfite | cytosol | 1.13.11.18 | - | -
R08677 | H+ + GSH + S <=> S-Sulfanylglutathione | cytosol | 1.13.11.18 | - | -